One subsystem of Roseburia intestinalis L1 82 (maitevs/proyecto_redes), a genome-scale metabolic model of Roseburia intestinalis: 11 reactions and 7 genes.
The model file names no subsystems; reactions are grouped by the subsystem or pathway that their identifiers have in BiGG, VMH, KEGG or MetaCyc, so a group may be only a fragment of its pathway.

reaction | equation | compartment | EC | gene rule | PMID
Arabinotriose arabinosidase | Arabinotriose + 2 H2O => 3 L-arabinose | extracellular | - | 536231.5.peg.1103 or 536231.5.peg.1131 or 536231.5.peg.1302 or 536231.5.peg.3286 | -
A-galactosidase (stachyose) | H2O + Stachyose <=> D-Galactose + Raffinose | cytosol | - | 536231.5.peg.1240 or 536231.5.peg.370 or 536231.5.peg.758 | -
Beta-2-1 fructan degradation, extracellular | 2 H2O + Kestose (2 fru, 1 glc inulin-type fructo-oligosaccharide) => 2 D-Fructose + D-glucose | extracellular | - | - | -
Beta-2-1 fructan degradation, extracellular | 3 H2O + Kestotetraose (3 fru, 1 glc inulin-type fructo-oligosaccharide) => 3 D-Fructose + D-glucose | extracellular | - | - | -
Beta-2-1 fructan degradation, extracellular | 4 H2O + Kestopentaose (4 fru, 1 glc inulin-type fructo-oligosaccharide) => 4 D-Fructose + D-glucose | extracellular | - | - | -
Xylan degradation, assumed extracellular | 527 H2O + Oat spelt xylan => 528 Aldehydo-D-xylose | extracellular | - | - | -
Arabinoxylan degradation, gut microbiota specific | Arabinoxylan + 53 H2O => 18 L-arabinose + 3 D-Galactose + 3 D-glucose + 30 Aldehydo-D-xylose | extracellular | - | - | -
Galactomannan degradation, assumed extracellular | Carob galactomannan + 999 H2O => 220 D-Galactose + 780 D-Mannose | extracellular | - | - | -
Glucomannan degradation, assumed extracellular | Konjac glucomannan + 428 H2O => 286 D-Galactose + 143 D-glucose | extracellular | - | - | -
Inulin degradation by beta-2->1-fructanase | 29 H2O + Chicory inulin => 29 D-Fructose + D-glucose | cytosol | - | - | -
Xylotetraose degradation | 3 H2O + Xylooligosaccharide, xylotetraose => 4 Aldehydo-D-xylose | cytosol | - | - | -

Genes: 536231.5.peg.1103, 536231.5.peg.1131, 536231.5.peg.1302, 536231.5.peg.3286, 536231.5.peg.1240, 536231.5.peg.370, 536231.5.peg.758

Subsystem: Plant polysaccharide degradation